Metabolic pathways - Microcaecilia unicolor (part 5 of 14)
KEGG pathway muo01100
Organism: Microcaecilia unicolor (Eukaryotes > Animals > Amphibians > Gymnophiona)
Derived from the reference map by orthology, which does not show that the pathway is active here.

[Dermatan sulfate degradation (module M00076, complete in this genome)]
5) (GalNAc)2 (GlcA)1 (S)1 <=> DWA-2. G13043 + H2O <=> DWA-2 + N-Acetylgalactosamine (R07824, EC 3.2.1.35). Catalysed by hyaluronoglucosaminidase: 115471915, 115472409, 115472486, HYAL3 (115472495), 115472665, 115472819, SPAM1 (115479032), HYAL4 (115479033), 115479198.

[Fatty acid biosynthesis, initiation (module M00082, complete in this genome)]
1) Acetyl-CoA <=> Malonyl-CoA. ATP + Acetyl-CoA + HCO3- <=> ADP + Orthophosphate + Malonyl-CoA (R00742, EC 6.4.1.2). Catalysed by acetyl-CoA carboxylase / biotin carboxylase 2: ACACB (115481190); acetyl-CoA carboxylase / biotin carboxylase 1: ACACA (115482343).
2) Malonyl-CoA <=> Malonyl-[acyl-carrier protein]. Malonyl-CoA + Acyl-carrier protein <=> CoA + Malonyl-[acyl-carrier protein] (R01626, EC 2.3.1.39, 2.3.1.85). Catalysed by [acyl-carrier-protein] S-malonyltransferase: MCAT (115478069); fatty acid synthase, animal type: FASN.
3) From the substrate of step 1: Acetyl-CoA <=> Acetyl-[acyl-carrier protein]. Acetyl-CoA + Acyl-carrier protein <=> CoA + Acetyl-[acyl-carrier protein] (R01624, EC 2.3.1.85). Catalysed by fatty acid synthase, animal type: FASN.
4) Acetyl-[acyl-carrier protein] + Malonyl-[acyl-carrier protein] <=> Acetoacetyl-[acp]. Reaction R04355 (FASN, 115459117, OXSM), as in step 1 of module M00083.

[Triacylglycerol biosynthesis (module M00089, complete in this genome)]
1) sn-Glycerol 3-phosphate <=> 1-Acyl-sn-glycerol 3-phosphate. sn-Glycerol 3-phosphate + Acyl-CoA <=> 1-Acyl-sn-glycerol 3-phosphate + CoA (R00851, EC 2.3.1.15). Catalysed by glycerol-3-phosphate O-acyltransferase 1/2: GPAT2 (115468071), GPAM (115469940); glycerol-3-phosphate O-acyltransferase 3/4: GPAT3 (115461037), GPAT4 (115469424).
2) 1-Acyl-sn-glycerol 3-phosphate <=> Phosphatidate. Phosphatidate + CoA <=> 1-Acyl-sn-glycerol 3-phosphate + Acyl-CoA (R02241, EC 2.3.1.51). Catalysed by lysophosphatidate acyltransferase: 115466187, 115466188, AGPAT2 (115473037); lysocardiolipin and lysophospholipid acyltransferase: LCLAT1 (115465567); lysophospholipid acyltransferase 1/2: MBOAT2 (115467163), MBOAT1 (115475652), 115480651; lysophosphatidic acid acyltransferase / lysophosphatidylinositol acyltransferase: AGPAT4 (115466685), AGPAT3 (115470530); lysophosphatidiate acyltransferase: AGPAT5 (115467193).
3) Phosphatidate <=> 1,2-Diacyl-sn-glycerol. Phosphatidate + H2O <=> 1,2-Diacyl-sn-glycerol + Orthophosphate (R02239, EC 3.1.3.4). Catalysed by phospholipid phosphatase: PLPP1 (115462987), 115465972, PLPP3 (115472139), PLPP2 (115480028); phosphatidate phosphatase LPIN: LPIN1 (115467135), LPIN3 (115475446), LPIN2 (115476598).
4) 1,2-Diacyl-sn-glycerol <=> Triacylglycerol. Triacylglycerol + CoA <=> 1,2-Diacyl-sn-glycerol + Acyl-CoA (R02251, EC 2.3.1.20). Catalysed by diacylglycerol O-acyltransferase 1: 115466157, DGAT1 (115481574); diacylglycerol O-acyltransferase 2: 115457960, 115458217, DGAT2 (115468387), 115478347.

[UDP-GlcNAc biosynthesis, eukaryotes, Fru-6P => UDP-GlcNAc (module M00892, complete in this genome)]
1) D-Fructose 6-phosphate <=> D-Glucosamine 6-phosphate. L-Glutamine + D-Fructose 6-phosphate <=> L-Glutamate + D-Glucosamine 6-phosphate (R00768, EC 2.6.1.16). Catalysed by glutamine---fructose-6-phosphate transaminase (isomerizing): GFPT1 (115469343), GFPT2 (115476224).
2) D-Glucosamine 6-phosphate <=> N-Acetyl-D-glucosamine 6-phosphate. Acetyl-CoA + D-Glucosamine 6-phosphate <=> CoA + N-Acetyl-D-glucosamine 6-phosphate (R02058, EC 2.3.1.4). Catalysed by glucosamine-phosphate N-acetyltransferase: GNPNAT1 (115466971).
3) N-Acetyl-D-glucosamine 6-phosphate <=> N-Acetyl-alpha-D-glucosamine 1-phosphate (R08193, EC 5.4.2.3). Catalysed by phosphoacetylglucosamine mutase: 115467078, PGM3 (115467263).
4) N-Acetyl-alpha-D-glucosamine 1-phosphate <=> UDP-N-acetyl-alpha-D-glucosamine. UTP + N-Acetyl-alpha-D-glucosamine 1-phosphate <=> Diphosphate + UDP-N-acetyl-alpha-D-glucosamine (R00416, EC 2.7.7.23). Catalysed by UDP-N-acetylglucosamine/UDP-N-acetylgalactosamine diphosphorylase: UAP1 (115472654), UAP1L1 (115472695).

[Proline metabolism (module M00972, complete in this genome)]
1) L-Ornithine <=> L-Glutamate 5-semialdehyde. L-Ornithine + 2-Oxoglutarate <=> L-Glutamate 5-semialdehyde + L-Glutamate (R00667, EC 2.6.1.13). Catalysed by ornithine--oxo-acid transaminase: 115461685, 115461716.
2) L-Glutamate 5-semialdehyde <=> (S)-1-Pyrroline-5-carboxylate. L-Glutamate 5-semialdehyde <=> (S)-1-Pyrroline-5-carboxylate + H2O (R03314). Non-enzymatic.
3) (S)-1-Pyrroline-5-carboxylate <=> L-Proline. L-Proline + NAD+ <=> (S)-1-Pyrroline-5-carboxylate + NADH + H+ (R01248, EC 1.5.1.2). Catalysed by pyrroline-5-carboxylate reductase: PYCR3 (115480937), 115482576. Alternatively: L-Proline + NADP+ <=> (S)-1-Pyrroline-5-carboxylate + NADPH + H+ (R01251, EC 1.5.1.2). Catalysed by pyrroline-5-carboxylate reductase: PYCR3, 115482576.
4) L-Proline <=> (S)-1-Pyrroline-5-carboxylate. L-Proline + Quinone <=> (S)-1-Pyrroline-5-carboxylate + Hydroquinone (R01253, EC 1.5.5.2). Catalysed by proline dehydrogenase: PRODH (115479528).

[GPI-anchor remodeling (module M00983, complete in this genome)]
1) C22970 <=> C22971. C22970 + H2O <=> C22971 + Hexadecanoic acid (R13398, EC 3.-.-.-). Catalysed by GPI inositol-deacylase: PGAP1 (115474011).
2) C22971 <=> C22963. C22971 + H2O <=> C22963 + Ethanolamine phosphate (R13399, EC 3.1.-.-). Catalysed by ethanolamine phosphate phosphodiesterase: MPPE1 (115476113).
3) C22963 <=> C22964. C22963 + H2O <=> C22964 + Unsaturated fatty acid (R13394, EC 3.1.1.-). Catalysed by post-GPI attachment to proteins factor 3: 115459236, PGAP3 (115481885).
4) C22964 <=> C22965. C22964 + Stearoyl-CoA <=> C22965 + CoA (R13396, EC 2.3.1.-). Catalysed by post-GPI attachment to proteins factor 2: PGAP2 (115468262).

[Serine biosynthesis, glycerate-3P => serine (module M00020, complete in this genome)]
1) 3-Phospho-D-glycerate <=> 3-Phosphonooxypyruvate. 3-Phospho-D-glycerate + NAD+ <=> 3-Phosphonooxypyruvate + NADH + H+ (R01513, EC 1.1.1.95). Catalysed by D-3-phosphoglycerate dehydrogenase / 2-oxoglutarate reductase: 115474244, 115474404.
2) 3-Phosphonooxypyruvate <=> O-Phospho-L-serine. O-Phospho-L-serine + 2-Oxoglutarate <=> 3-Phosphonooxypyruvate + L-Glutamate (R04173, EC 2.6.1.52). Catalysed by phosphoserine aminotransferase: PSAT1 (115478821).
3) O-Phospho-L-serine <=> L-Serine. O-Phospho-L-serine + H2O <=> L-Serine + Orthophosphate (R00582, EC 3.1.3.3). Catalysed by phosphoserine phosphatase: PSPH (115456572).

[GABA (gamma-Aminobutyrate) shunt (module M00027, complete in this genome)]
1) L-Glutamate <=> 4-Aminobutanoate. L-Glutamate <=> 4-Aminobutanoate + CO2 (R00261, EC 4.1.1.15). Catalysed by glutamate decarboxylase: GAD2 (115460073), 115470195, GAD1 (115475112).
2) 4-Aminobutanoate <=> Succinate semialdehyde. 4-Aminobutanoate + 2-Oxoglutarate <=> Succinate semialdehyde + L-Glutamate (R01648, EC 2.6.1.19). Catalysed by 4-aminobutyrate aminotransferase / (S)-3-amino-2-methylpropionate transaminase: ABAT (115476044).
3) Succinate semialdehyde <=> Succinate. Succinate semialdehyde + NAD+ + H2O <=> Succinate + NADH + H+ (R00713, EC 1.2.1.24). Catalysed by succinate-semialdehyde dehydrogenase: ALDH5A1 (115475600).

[C10-C20 isoprenoid biosynthesis, non-plant eukaryotes (module M00367, complete in this genome)]
1) Dimethylallyl diphosphate + Isopentenyl diphosphate <=> Geranyl diphosphate. Dimethylallyl diphosphate + Isopentenyl diphosphate <=> Diphosphate + Geranyl diphosphate (R01658, EC 2.5.1.1). Catalysed by farnesyl diphosphate synthase: FDPS (115458043); geranylgeranyl diphosphate synthase, type III: GGPS1 (115466713).
2) Geranyl diphosphate + Isopentenyl diphosphate <=> trans,trans-Farnesyl diphosphate. Geranyl diphosphate + Isopentenyl diphosphate <=> Diphosphate + trans,trans-Farnesyl diphosphate (R02003, EC 2.5.1.10). Catalysed by farnesyl diphosphate synthase: FDPS; geranylgeranyl diphosphate synthase, type III: GGPS1.
3) trans,trans-Farnesyl diphosphate + Isopentenyl diphosphate <=> Geranylgeranyl diphosphate. trans,trans-Farnesyl diphosphate + Isopentenyl diphosphate <=> Diphosphate + Geranylgeranyl diphosphate (R02061, EC 2.5.1.29). Catalysed by geranylgeranyl diphosphate synthase, type III: GGPS1.

[Inositol phosphate metabolism, Ins(1,3,4)P3 => phytate (module M00132, complete in this genome)]
1) 1D-myo-Inositol 1,3,4-trisphosphate <=> 1D-myo-Inositol 1,3,4,6-tetrakisphosphate. ATP + 1D-myo-Inositol 1,3,4-trisphosphate <=> ADP + 1D-myo-Inositol 1,3,4,6-tetrakisphosphate (R03429, EC 2.7.1.159). Catalysed by inositol-1,3,4-trisphosphate 5/6-kinase / inositol-tetrakisphosphate 1-kinase: ITPK1 (115477710), 115480378.
2) 1D-myo-Inositol 1,3,4,6-tetrakisphosphate <=> 1D-myo-Inositol 1,3,4,5,6-pentakisphosphate. ATP + 1D-myo-Inositol 1,3,4,6-tetrakisphosphate <=> ADP + 1D-myo-Inositol 1,3,4,5,6-pentakisphosphate (R03478, EC 2.7.1.140). Catalysed by inositol-polyphosphate multikinase: IPMK (115470149).
3) 1D-myo-Inositol 1,3,4,5,6-pentakisphosphate <=> Phytic acid. Phytic acid + ADP <=> 1D-myo-Inositol 1,3,4,5,6-pentakisphosphate + ATP (R05202, EC 2.7.1.158). Catalysed by inositol-pentakisphosphate 2-kinase: IPPK (115472733).

[Glycosaminoglycan biosynthesis, chondroitin sulfate backbone (module M00058, complete in this genome)]
1) (Gal)2 (GlcA)1 (Xyl)1 (Ser)1 <=> (Gal)2 (GalNAc)1 (GlcA)1 (Xyl)1 (Ser)1. UDP-N-acetyl-D-galactosamine + G00157 <=> UDP + G00158 (R05929, EC 2.4.1.174). Catalysed by chondroitin sulfate N-acetylgalactosaminyltransferase 1/2: CSGALNACT1 (115463756), CSGALNACT2 (115470248).
2) (Gal)2 (GalNAc)1 (GlcA)1 (Xyl)1 (Ser)1 <=> (Gal)2 (GalNAc)1 (GlcA)2 (Xyl)1 (Ser)1. UDP-D-glucuronate + G00158 <=> UDP + G00159 (R05931, EC 2.4.1.226). Catalysed by chondroitin polymerizing factor: CHPF (115473757); chondroitin polymerizing factor 2: CHPF2 (115461799); chondroitin sulfate synthase: CHSY1 (115459913), CHSY3 (115463247).
3) (Gal)2 (GalNAc)1 (GlcA)2 (Xyl)1 (Ser)1 <=> (Gal)2 (GalNAc)2 (GlcA)2 (Xyl)1 (Ser)1. UDP-N-acetyl-D-galactosamine + G00159 <=> UDP + G00160 (R05932, EC 2.4.1.175). Catalysed by chondroitin polymerizing factor: CHPF; chondroitin sulfate synthase: CHSY1, CHSY3.

[Glycosaminoglycan biosynthesis, heparan sulfate backbone (module M00059, complete in this genome)]
1) (Gal)2 (GlcA)1 (Xyl)1 (Ser)1 <=> (Gal)2 (GlcA)1 (GlcNAc)1 (Xyl)1 (Ser)1. UDP-N-acetyl-D-glucosamine + G00157 <=> UDP + G00162 (R05930, EC 2.4.1.223). Catalysed by alpha-1,4-N-acetylglucosaminyltransferase EXTL2: EXTL2 (115472942); alpha-1,4-N-acetylglucosaminyltransferase EXTL3: EXTL3 (115467040).
2) (Gal)2 (GlcA)1 (GlcNAc)1 (Xyl)1 (Ser)1 <=> (Gal)2 (GlcA)2 (GlcNAc)1 (Xyl)1 (Ser)1. UDP-D-glucuronate + G00162 <=> UDP + G00163 (R05935, EC 2.4.1.225). Catalysed by glucuronyl/N-acetylglucosaminyl transferase EXT1: 115464768, EXT1 (115479964), EXTL1 (115480317); glucuronyl/N-acetylglucosaminyl transferase EXT2: EXT2 (115468808).
3) (Gal)2 (GlcA)2 (GlcNAc)1 (Xyl)1 (Ser)1 <=> (Gal)2 (GlcA)2 (GlcNAc)2 (Xyl)1 (Ser)1. UDP-N-acetyl-D-glucosamine + G00163 <=> UDP + G00164 (R05936, EC 2.4.1.224). Catalysed by alpha-1,4-N-acetylglucosaminyltransferase EXTL3: EXTL3.

[Creatine pathway (module M00047, complete in this genome)]
1) L-Arginine <=> Guanidinoacetate. L-Arginine + Glycine <=> L-Ornithine + Guanidinoacetate (R00565, EC 2.1.4.1). Catalysed by glycine amidinotransferase: GATM (115459815).
2) Guanidinoacetate <=> Creatine. S-Adenosyl-L-methionine + Guanidinoacetate <=> S-Adenosyl-L-homocysteine + Creatine (R01883, EC 2.1.1.2). Catalysed by guanidinoacetate N-methyltransferase: GAMT (115479445).
3) Creatine <=> Phosphocreatine. ATP + Creatine <=> ADP + Phosphocreatine (R01881, EC 2.7.3.2). Catalysed by creatine kinase: CKMT1A (115459842), CKB (115477402); creatine kinase M-type: CKM (115479661).
4) Phosphocreatine <=> Creatinine. Phosphocreatine <=> Creatinine + Orthophosphate (R07420). Non-enzymatic.

[Proline biosynthesis, glutamate => proline (module M00015, complete in this genome)]
1) L-Glutamate <=> L-Glutamyl 5-phosphate. ATP + L-Glutamate <=> ADP + L-Glutamyl 5-phosphate (R00239, EC 2.7.2.11). Catalysed by delta-1-pyrroline-5-carboxylate synthetase: ALDH18A1 (115470050).
2) L-Glutamyl 5-phosphate <=> L-Glutamate 5-semialdehyde. L-Glutamate 5-semialdehyde + Orthophosphate + NADP+ <=> L-Glutamyl 5-phosphate + NADPH + H+ (R03313, EC 1.2.1.41). Catalysed by delta-1-pyrroline-5-carboxylate synthetase: ALDH18A1.
3) L-Glutamate 5-semialdehyde <=> (S)-1-Pyrroline-5-carboxylate. L-Glutamate 5-semialdehyde <=> (S)-1-Pyrroline-5-carboxylate + H2O (R03314). Non-enzymatic.
4) (S)-1-Pyrroline-5-carboxylate <=> L-Proline. Reaction R01251 (PYCR3, 115482576), as in step 3 of module M00972.

[Acylglycerol degradation (module M00098, complete in this genome)]
1) Triacylglycerol <=> 1,2-Diacyl-sn-glycerol. Triacylglycerol + H2O <=> 1,2-Diacyl-sn-glycerol + Fatty acid (R02250, EC 3.1.1.3). Catalysed by bile salt-stimulated lipase: CEL (115473101); patatin-like phospholipase domain-containing protein 3: 115477400; pancreatic triacylglycerol lipase: 115471041, 115471078, 115471081; pancreatic lipase-related protein 1: 115471077, 115471079, 115471082; patatin-like phospholipase domain-containing protein 2: PNPLA2 (115469020); hepatic triacylglycerol lipase: LIPC (115458974); endothelial lipase: LIPG (115462876).
2) 1,2-Diacyl-sn-glycerol <=> 1-Acylglycerol. 1,2-Diacyl-sn-glycerol + H2O <=> 1-Acylglycerol + Fatty acid (R02687, EC 3.1.1.3). Catalysed by bile salt-stimulated lipase: CEL; patatin-like phospholipase domain-containing protein 3: 115477400; pancreatic triacylglycerol lipase: 115471041, 115471078, 115471081; pancreatic lipase-related protein 1: 115471077, 115471079, 115471082; patatin-like phospholipase domain-containing protein 2: PNPLA2; hepatic triacylglycerol lipase: LIPC; endothelial lipase: LIPG.
3) 1-Acylglycerol <=> Glycerol. 1-Acylglycerol + H2O <=> Glycerol + Fatty acid (R01351, EC 3.1.1.23). Catalysed by acylglycerol lipase: MGLL (115472097); abhydrolase domain-containing protein 16A: ABHD16A (115466281).

[Propanoyl-CoA metabolism, propanoyl-CoA => succinyl-CoA (module M00741, complete in this genome)]
1) Propanoyl-CoA <=> (S)-Methylmalonyl-CoA. ATP + Propanoyl-CoA + HCO3- <=> ADP + Orthophosphate + (S)-Methylmalonyl-CoA (R01859, EC 6.4.1.3). Catalysed by propionyl-CoA carboxylase alpha subunit: PCCA (115469063); propionyl-CoA carboxylase beta subunit: PCCB (115478521).
2) (S)-Methylmalonyl-CoA <=> (R)-Methylmalonyl-CoA. (R)-Methylmalonyl-CoA <=> (S)-Methylmalonyl-CoA (R02765, EC 5.1.99.1). Catalysed by methylmalonyl-CoA/ethylmalonyl-CoA epimerase: MCEE (115458711).
3) (R)-Methylmalonyl-CoA <=> Succinyl-CoA (R00833, EC 5.4.99.2). Catalysed by methylmalonyl-CoA mutase: MMUT (115467076).

[Betaine biosynthesis, choline => betaine (module M00555, complete in this genome)]
1) Choline <=> Betaine aldehyde. Choline + Acceptor <=> Betaine aldehyde + Reduced acceptor (R01025, EC 1.1.99.1). Catalysed by choline dehydrogenase: CHDH (115472750).
2) Betaine aldehyde <=> Betaine. Betaine aldehyde + NAD+ + H2O <=> Betaine + NADH + 2 H+ (R02565, EC 1.2.1.8). Catalysed by aldehyde dehydrogenase family 7 member A1: ALDH7A1. Alternatively: Betaine aldehyde + NADP+ + H2O <=> Betaine + NADPH + 2 H+ (R02566, EC 1.2.1.8). Catalysed by aldehyde dehydrogenase family 7 member A1: ALDH7A1.

[Phosphatidylcholine (PC) biosynthesis, choline => PC (module M00090, complete in this genome)]
1) Choline <=> Choline phosphate. ATP + Choline <=> ADP + Choline phosphate (R01021, EC 2.7.1.32). Catalysed by choline/ethanolamine kinase: CHKB (115478396).
2) Choline phosphate <=> CDP-choline. CTP + Choline phosphate <=> Diphosphate + CDP-choline (R01890, EC 2.7.7.15). Catalysed by choline-phosphate cytidylyltransferase: PCYT1B (115469578), 115478491.
3) CDP-choline <=> Phosphatidylcholine. CDP-choline + 1,2-Diacyl-sn-glycerol <=> CMP + Phosphatidylcholine (R01321, EC 2.7.8.2). Catalysed by diacylglycerol cholinephosphotransferase: CHPT1 (115478161); choline/ethanolamine phosphotransferase: CEPT1 (115481741).

[Phosphatidylcholine (PC) biosynthesis, PE => PC (module M00091, complete in this genome)]
1) Phosphatidylethanolamine <=> Phosphatidyl-N-methylethanolamine. S-Adenosyl-L-methionine + Phosphatidylethanolamine <=> S-Adenosyl-L-homocysteine + Phosphatidyl-N-methylethanolamine (R02056, EC 2.1.1.17). Catalysed by phosphatidylethanolamine/phosphatidyl-N-methylethanolamine N-methyltransferase: PEMT (115476462).
2) Phosphatidyl-N-methylethanolamine <=> Phosphatidyl-N-dimethylethanolamine. S-Adenosyl-L-methionine + Phosphatidyl-N-methylethanolamine <=> S-Adenosyl-L-homocysteine + Phosphatidyl-N-dimethylethanolamine (R03424, EC 2.1.1.71). Catalysed by phosphatidylethanolamine/phosphatidyl-N-methylethanolamine N-methyltransferase: PEMT.
3) Phosphatidyl-N-dimethylethanolamine <=> Phosphatidylcholine. S-Adenosyl-L-methionine + Phosphatidyl-N-dimethylethanolamine <=> S-Adenosyl-L-homocysteine + Phosphatidylcholine (R01320, EC 2.1.1.71). Catalysed by phosphatidylethanolamine/phosphatidyl-N-methylethanolamine N-methyltransferase: PEMT.

[Phosphatidylethanolamine (PE) biosynthesis, ethanolamine => PE (module M00092, complete in this genome)]
1) Ethanolamine <=> Ethanolamine phosphate. ATP + Ethanolamine <=> ADP + Ethanolamine phosphate (R01468, EC 2.7.1.82). Catalysed by ethanolamine kinase: ETNK1 (115478230), ETNK2 (115482030); choline/ethanolamine kinase: CHKB.
2) Ethanolamine phosphate <=> CDP-ethanolamine. CTP + Ethanolamine phosphate <=> Diphosphate + CDP-ethanolamine (R02038, EC 2.7.7.14). Catalysed by ethanolamine-phosphate cytidylyltransferase: PCYT2 (115471549).
3) CDP-ethanolamine <=> Phosphatidylethanolamine. CDP-ethanolamine + 1,2-Diacyl-sn-glycerol <=> CMP + Phosphatidylethanolamine (R02057, EC 2.7.8.1). Catalysed by ethanolaminephosphotransferase: SELENOI (115467013), 115477313; choline/ethanolamine phosphotransferase: CEPT1.

[Glycogen biosynthesis, glucose-1P => glycogen/starch (module M00854, complete in this genome)]
1) D-Glucose 1-phosphate <=> UDP-glucose. Reaction R00289 (UGP2, 115480842), as in step 1 of module M00129.
2) UDP-glucose <=> Amylose. UDP-glucose + Amylose <=> UDP + Amylose (R00292, EC 2.4.1.11). Catalysed by glycogen synthase: GYS1 (115466581); glycogenin: GYG2 (115469437), GYG1 (115478987).
3) From the substrate of step 1: D-Glucose 1-phosphate <=> ADP-glucose. Reaction R00948. No gene is listed for this step.
4) ADP-glucose <=> Amylose. Reaction R02421. No gene is listed for this step.
5) Amylose <=> Starch (R02110, EC 2.4.1.18). Catalysed by 1,4-alpha-glucan branching enzyme: 115458753, GBE1 (115465564).

[Betaine metabolism, animals, betaine => glycine (module M00974, complete in this genome)]
1) Betaine <=> N,N-Dimethylglycine. Betaine + L-Homocysteine <=> N,N-Dimethylglycine + L-Methionine (R02821, EC 2.1.1.5). Catalysed by betaine-homocysteine S-methyltransferase: 115463048.
2) N,N-Dimethylglycine <=> Sarcosine. N,N-Dimethylglycine + Tetrahydrofolate + Electron-transferring flavoprotein <=> Sarcosine + 5,10-Methylenetetrahydrofolate + Reduced electron-transferring flavoprotein (R01565, EC 1.5.8.4). Catalysed by dimethylglycine dehydrogenase: DMGDH (115463049).
3) Sarcosine <=> Glycine. Sarcosine + Tetrahydrofolate + Electron-transferring flavoprotein <=> Glycine + 5,10-Methylenetetrahydrofolate + Reduced electron-transferring flavoprotein (R00611, EC 1.5.8.3). Catalysed by sarcosine dehydrogenase: SARDH (115473063).

[GDP-Man biosynthesis, Man => GDP-Man (module M01015, complete in this genome)]
1) D-Mannose <=> D-Mannose 6-phosphate. ATP + D-Mannose <=> ADP + D-Mannose 6-phosphate (R01326, EC 2.7.1.1). Catalysed by hexokinase: 115469296, 115470187, 115471270, 115471271, HK3.
2) D-Mannose 6-phosphate <=> D-Mannose 1-phosphate (R01818, EC 5.4.2.8). Catalysed by phosphomannomutase: 115458678, 115458695, 115459992, PMM1 (115473116), PMM2 (115476046).
3) D-Mannose 1-phosphate <=> GDP-mannose. GTP + D-Mannose 1-phosphate <=> Diphosphate + GDP-mannose (R00885, EC 2.7.7.13). Catalysed by mannose-1-phosphate guanylyltransferase: GMPPB (115471599), GMPPA (115473811).

[GABA biosynthesis, eukaryotes, putrescine => GABA (module M00135, complete in this genome)]
1) Putrescine <=> N-Acetylputrescine. Reaction R01156. No gene is listed for this step.
2) N-Acetylputrescine <=> N4-Acetylaminobutanal. N-Acetylputrescine + H2O + Oxygen <=> N4-Acetylaminobutanal + Ammonia + Hydrogen peroxide (R04025, EC 1.4.3.4). Catalysed by monoamine oxidase: 115458927, 115469568, 115469747.
3) N4-Acetylaminobutanal <=> 4-Acetamidobutanoate. N4-Acetylaminobutanal + NAD+ + H2O <=> 4-Acetamidobutanoate + NADH + H+ (R05050, EC 1.2.1.3). Catalysed by aldehyde dehydrogenase (NAD+): ALDH16A1 (115466580), 115479552, 115479553, 115479717, ALDH3A2 (115482447); aldehyde dehydrogenase family 9 member A1: ALDH9A1 (115471969); aldehyde dehydrogenase family 7 member A1: ALDH7A1.
4) 4-Acetamidobutanoate <=> 4-Aminobutanoate. Reaction R01987. No gene is listed for this step.

[Lactosylceramide biosynthesis (module M00066, complete in this genome)]
1) N-Acylsphingosine <=> Glucosylceramide. UDP-glucose + N-Acylsphingosine <=> UDP + Glucosylceramide (R01497, EC 2.4.1.80). Catalysed by ceramide glucosyltransferase: UGCG (115463348).
2) Glucosylceramide <=> Lactosylceramide. Glucosylceramide + UDP-alpha-D-galactose <=> Lactosylceramide + UDP (R03354, EC 2.4.1.274). Catalysed by beta-1,4-galactosyltransferase 6: B4GALT6 (115477168); beta-1,4-galactosyltransferase 5: B4GALT5 (115476393).

[Glutathione biosynthesis, glutamate => glutathione (module M00118, complete in this genome)]
1) L-Glutamate <=> gamma-L-Glutamyl-L-cysteine. ATP + L-Glutamate + L-Cysteine <=> ADP + Orthophosphate + gamma-L-Glutamyl-L-cysteine (R00894, EC 6.3.2.2). Catalysed by glutamate---cysteine ligase catalytic subunit: GCLC (115467201); glutamate---cysteine ligase regulatory subunit: GCLM (115472117).
2) gamma-L-Glutamyl-L-cysteine <=> Glutathione. ATP + gamma-L-Glutamyl-L-cysteine + Glycine <=> ADP + Orthophosphate + Glutathione (R00497, EC 6.3.2.3). Catalysed by glutathione synthase: GSS (115475578).

[Cholecalciferol biosynthesis (module M00103, complete in this genome)]
1) 7-Dehydrocholesterol <=> Vitamin D3. 7-Dehydrocholesterol + hn <=> Vitamin D3 (R03311). Non-enzymatic.
2) Vitamin D3 <=> Calcidiol. Calcidiol + [Oxidized NADPH---hemoprotein reductase] + H2O <=> Vitamin D3 + [Reduced NADPH---hemoprotein reductase] + Oxygen (R03611, EC 1.14.14.24). Catalysed by vitamin D 25-hydroxylase: CYP2R1 (115468906).
3) Calcidiol <=> Calcitriol. Calcidiol + 2 Reduced adrenal ferredoxin + 2 H+ + Oxygen <=> Calcitriol + Oxidized adrenal ferredoxin + H2O (R03610, EC 1.14.15.18). Catalysed by calcidiol 1-monooxygenase (25-hydroxyvitamin D3 1alpha-hydroxylase): CYP27B1 (115465067).

[Sphingosine degradation (module M00100, complete in this genome)]
1) Sphingosine <=> Sphingosine 1-phosphate. Sphingosine + ATP <=> Sphingosine 1-phosphate + ADP (R01926, EC 2.7.1.91). Catalysed by sphingosine kinase: SPHK2 (115466500), SPHK1 (115473332).
2) Sphingosine 1-phosphate <=> Ethanolamine phosphate. Sphingosine 1-phosphate <=> Ethanolamine phosphate + Hexadecenal (R06516, EC 4.1.2.27). Catalysed by sphinganine-1-phosphate aldolase: SGPL1 (115470392).

[Glycosphingolipid biosynthesis, globo-series, LacCer => Gb4Cer (module M00068, complete in this genome)]
1) Lactosylceramide <=> Globotriaosylceramide. UDP-D-galactose + Lactosylceramide <=> UDP + Globotriaosylceramide (R05960, EC 2.4.1.228). Catalysed by lactosylceramide 4-alpha-galactosyltransferase: A4GALT (115478078).
2) Globotriaosylceramide <=> Globoside. UDP-N-acetyl-D-galactosamine + Globotriaosylceramide <=> UDP + Globoside (R05962, EC 2.4.1.79). Catalysed by galactosylgalactosylglucosylceramide beta-D-acetylgalactosaminyltransferase: B3GALNT1 (115478714).

[Glycosphingolipid biosynthesis, ganglio series, LacCer => GT3 (module M00069, complete in this genome)]
1) Lactosylceramide <=> GM3. CMP-N-acetylneuraminate + Lactosylceramide <=> CMP + GM3 (R05937, EC 2.4.3.9). Catalysed by lactosylceramide alpha-2,3-sialyltransferase (sialyltransferase 9): ST3GAL5 (115461338).
2) GM3 <=> GD3. Reaction R05940. No gene is listed for this step.
3) GD3 <=> GT3. CMP-N-acetylneuraminate + GD3 <=> CMP + GT3 (R05947, EC 2.4.3.8). Catalysed by alpha-N-acetyl-neuraminate alpha-2,8-sialyltransferase (sialyltransferase 8E): ST8SIA5 (115461859).

[Glycosphingolipid biosynthesis, lacto-series, LacCer => Lc4Cer (module M00070, complete in this genome)]
1) Lactosylceramide <=> Lc3Cer. UDP-N-acetyl-D-glucosamine + Lactosylceramide <=> UDP + Lc3Cer (R05971, EC 2.4.1.206). Catalysed by beta-1,3-N-acetylglucosaminyltransferase 5: B3GNT5 (115478707).
2) Lc3Cer <=> Lc4Cer. UDP-D-galactose + Lc3Cer <=> UDP + Lc4Cer (R06006, EC 2.4.1.86). Catalysed by beta-1,3-galactosyltransferase 1: B3GALT1 (115474548); beta-1,3-galactosyltransferase 2: 115464912, B3GALT2 (115471836), 115472504.

[Glycogen degradation, glycogen => glucose-6P (module M00855, complete in this genome)]
1) Starch <=> D-Glucose 1-phosphate. Starch + Orthophosphate <=> Amylose + D-Glucose 1-phosphate (R02111, EC 2.4.1.1). Catalysed by glycogen phosphorylase: PYGB (115465645), PYGL (115477257), PYGM (115479532); glycogen debranching enzyme: AGL (115473029).
2) D-Glucose 1-phosphate <=> D-Glucose 6-phosphate (R08639, EC 5.4.2.2). Catalysed by phosphoglucomutase: PGM1 (115472669).

[Lipoic acid biosynthesis, eukaryotes, octanoyl-ACP => dihydrolipoyl-H (module M00882, complete in this genome)]
1) Octanoyl-[acp] <=> [Glycine cleavage system H]-N6-octanoyl-L-lysine. Octanoyl-[acp] + Glycine cleavage system H <=> [Glycine cleavage system H]-N6-octanoyl-L-lysine + Acyl-carrier protein (R12428, EC 2.3.1.181). Catalysed by lipoyl(octanoyl) transferase 2: 115467830, 115468348.
2) [Glycine cleavage system H]-N6-octanoyl-L-lysine <=> Dihydrolipoylprotein. [Glycine cleavage system H]-N6-octanoyl-L-lysine + [Fe-S] cluster scaffold protein carrying a [4Fe-4S]2+ cluster + 2 S-Adenosyl-L-methionine + 2 Reduced [2Fe-2S] ferredoxin + 8 H+ <=> Dihydrolipoylprotein + [Fe-S] cluster scaffold protein + 2 Hydrogen sulfide + 4 Fe2+ + 2 L-Methionine + 2 5'-Deoxyadenosine + 2 Oxidized [2Fe-2S] ferredoxin (R12424, EC 2.8.1.8). Catalysed by lipoyl synthase: LIAS (115461480).

[GDP-L-Fuc biosynthesis, GDP-Man => GDP-L-Fuc (module M01016, complete in this genome)]
1) GDP-mannose <=> GDP-4-dehydro-6-deoxy-D-mannose. GDP-mannose <=> GDP-4-dehydro-6-deoxy-D-mannose + H2O (R00888, EC 4.2.1.47). Catalysed by GDPmannose 4,6-dehydratase: GMDS (115475273).
2) GDP-4-dehydro-6-deoxy-D-mannose <=> GDP-L-fucose. GDP-L-fucose + NADP+ <=> GDP-4-dehydro-6-deoxy-D-mannose + NADPH + H+ (R05692, EC 1.1.1.271). Catalysed by GDP-L-fucose synthase: GFUS (115480947).

[GDP-L-Fuc biosynthesis, L-Fuc => GDP-L-Fuc (module M01001, complete in this genome)]
1) L-Fucose <=> L-Fucose 1-phosphate. ATP + L-Fucose <=> ADP + L-Fucose 1-phosphate (R03161, EC 2.7.1.52). Catalysed by fucokinase: FCSK (115470432).
2) L-Fucose 1-phosphate <=> GDP-L-fucose. GTP + L-Fucose 1-phosphate <=> Diphosphate + GDP-L-fucose (R01951, EC 2.7.7.30). Catalysed by fucose-1-phosphate guanylyltransferase: FPGT (115471774).

[Bile acid biosynthesis, cholesterol => cholate/chenodeoxycholate (module M00104, partly present)]
1) Cholesterol <=> 7alpha-Hydroxycholesterol. Cholesterol + Oxygen + [Reduced NADPH---hemoprotein reductase] <=> 7alpha-Hydroxycholesterol + [Oxidized NADPH---hemoprotein reductase] + H2O (R01463, EC 1.14.14.23). Catalysed by cholesterol 7alpha-monooxygenase: 115460373, 115477690.
2) 7alpha-Hydroxycholesterol <=> 7alpha-Hydroxycholest-4-en-3-one. 7alpha-Hydroxycholesterol + NAD+ <=> 7alpha-Hydroxycholest-4-en-3-one + NADH + H+ (R04263, EC 1.1.1.181). Catalysed by cholest-5-ene-3beta,7alpha-diol 3beta-dehydrogenase: HSD3B7 (115474735).
3) 7alpha-Hydroxycholest-4-en-3-one <=> 4-Cholesten-7alpha,12alpha-diol-3-one. 7alpha-Hydroxycholest-4-en-3-one + [Reduced NADPH---hemoprotein reductase] + Oxygen <=> 4-Cholesten-7alpha,12alpha-diol-3-one + [Oxidized NADPH---hemoprotein reductase] + H2O (R04826, EC 1.14.14.139). Catalysed by sterol 12-alpha-hydroxylase: 115466283, 115466290, 115466320, 115466327, 115466341, CYP8B1 (115466365).
4) 4-Cholesten-7alpha,12alpha-diol-3-one <=> 7alpha,12alpha-Dihydroxy-5beta-cholestan-3-one. 7alpha,12alpha-Dihydroxy-5beta-cholestan-3-one + NADP+ <=> 4-Cholesten-7alpha,12alpha-diol-3-one + NADPH + H+ (R04823, EC 1.3.1.3). Catalysed by 3-oxo-5-beta-steroid 4-dehydrogenase: AKR1D1 (115477876).
5) 7alpha,12alpha-Dihydroxy-5beta-cholestan-3-one <=> 3alpha,7alpha,12alpha-Trihydroxy-5beta-cholestane. Reaction R04824 or R04825. No gene is listed for this step.
6) 3alpha,7alpha,12alpha-Trihydroxy-5beta-cholestane <=> 3alpha,7alpha,12alpha,26-Tetrahydroxy-5beta-cholestane. 3alpha,7alpha,12alpha-Trihydroxy-5beta-cholestane + Oxygen + 2 H+ + 2 Reduced adrenal ferredoxin <=> 3alpha,7alpha,12alpha,26-Tetrahydroxy-5beta-cholestane + H2O + 2 Oxidized adrenal ferredoxin (R04807, EC 1.14.15.15). Catalysed by cholestanetriol 26-monooxygenase: 115474647.
7) 3alpha,7alpha,12alpha,26-Tetrahydroxy-5beta-cholestane <=> 3alpha,7alpha,12alpha-Trihydroxy-5beta-cholestan-26-al (R08759, EC 1.14.15.15). Catalysed by cholestanetriol 26-monooxygenase: 115474647.
8) 3alpha,7alpha,12alpha-Trihydroxy-5beta-cholestan-26-al <=> 3alpha,7alpha,12alpha-Trihydroxy-5beta-cholestanoate. 3alpha,7alpha,12alpha-Trihydroxy-5beta-cholestan-26-al + Oxygen + 2 H+ + 2 Reduced adrenal ferredoxin <=> 3alpha,7alpha,12alpha-Trihydroxy-5beta-cholestanoate + H2O + 2 Oxidized adrenal ferredoxin (R08761, EC 1.14.15.15). Catalysed by cholestanetriol 26-monooxygenase: 115474647.
9) 3alpha,7alpha,12alpha-Trihydroxy-5beta-cholestanoate <=> (25R)-3alpha,7alpha,12alpha-Trihydroxy-5beta-cholestan-26-oyl-CoA. Reaction R08733. No gene is listed for this step.
10) (25R)-3alpha,7alpha,12alpha-Trihydroxy-5beta-cholestan-26-oyl-CoA <=> (25S)-3alpha,7alpha,12alpha-Trihydroxy-5beta-cholestan-26-oyl-CoA (R08734, EC 5.1.99.4). Catalysed by alpha-methylacyl-CoA racemase: AMACR (115462923).
11) (25S)-3alpha,7alpha,12alpha-Trihydroxy-5beta-cholestan-26-oyl-CoA <=> (24E)-3alpha,7alpha,12alpha-Trihydroxy-5beta-cholest-24-enoyl-CoA. Reaction R08735 (ACOX2), as in step 1 of module M00862.
12) (24E)-3alpha,7alpha,12alpha-Trihydroxy-5beta-cholest-24-enoyl-CoA <=> (24R,25R)-3alpha,7alpha,12alpha,24-Tetrahydroxy-5beta-cholestanoyl-CoA. Reaction R04813 (115463217, 115463218), as in step 2 of module M00862.
13) (24R,25R)-3alpha,7alpha,12alpha,24-Tetrahydroxy-5beta-cholestanoyl-CoA <=> 3alpha,7alpha,12alpha-Trihydroxy-5beta-24-oxocholestanoyl-CoA. Reaction R04812 (115463217, 115463218), as in step 3 of module M00862.
14) 3alpha,7alpha,12alpha-Trihydroxy-5beta-24-oxocholestanoyl-CoA <=> Choloyl-CoA. Reaction R03719 (SCP2), as in step 4 of module M00862.
15) Choloyl-CoA <=> Cholic acid. Choloyl-CoA + H2O <=> Cholic acid + CoA (R07296, EC 3.1.2.27). Catalysed by bile acid-CoA:amino acid N-acyltransferase: BAAT (115482004); acyl-CoA thioesterase 8: ACOT8 (115476989).
16) From the product of step 2: 7alpha-Hydroxycholest-4-en-3-one <=> 7alpha-Hydroxy-5beta-cholestan-3-one. 7alpha-Hydroxy-5beta-cholestan-3-one + NADP+ <=> 7alpha-Hydroxycholest-4-en-3-one + NADPH + H+ (R04817, EC 1.3.1.3). Catalysed by 3-oxo-5-beta-steroid 4-dehydrogenase: AKR1D1.
17) 7alpha-Hydroxy-5beta-cholestan-3-one <=> 3alpha,7alpha-Dihydroxy-5beta-cholestane. Reaction R04818 or R04819. No gene is listed for this step.
